2-Oxocarboxylic acid metabolism - Helicobacter pylori UM299
KEGG pathway hpym01210
Organism: Helicobacter pylori UM299 (Prokaryotes > Bacteria > Campylobacterota > Helicobacter)
Projected from a reference pathway through KEGG orthologs, so not all of it need apply to this organism.
Class: Pathway map

2-Oxocarboxylic acids, also called 2-oxo acids and alpha-keto acids, are the most elementary set of metabolites that includes pyruvate (2-oxopropanoate), 2-oxobutanoate, oxaloacetate (2-oxosuccinate) and 2-oxoglutarate. This diagram illustrates the architecture of chain extension and modification reaction modules for 2-oxocarboxylic acids. The chain extension module RM001 is a tricarboxylic pathway where acetyl-CoA derived carbon is used to extend the chain length by one. The chain modification modules RM002 (including RM032) and RM033, together with a reductive amination step (RC00006 or RC00036), generate basic and branched-chain amino acids, respectively. The modification module RM030 is used in the biosynthesis of glucosinolates, a class of plant secondary metabolites, for conversion to oxime followed by addition of thio-glucose moiety. Furthermore, the chain extension from 2-oxoadipate to 2-oxosuberate is followed by coenzyme B biosynthesis in methonogenic archaea.

Citrate cycle, first carbon oxidation, oxaloacetate => 2-oxoglutarate (module M00010, complete in this genome)
(1) Oxaloacetate + Acetyl-CoA => Citrate. Citrate + CoA <=> Acetyl-CoA + H2O + Oxaloacetate (R00351, EC 2.3.3.1). Catalysed by citrate synthase: K749_06960.
(2) Citrate => Isocitrate. Citrate <=> cis-Aconitate + H2O (R01325, EC 4.2.1.3). Catalysed by aconitate hydratase 2 / 2-methylisocitrate dehydratase: K749_02740. Then: Isocitrate <=> cis-Aconitate + H2O (R01900, EC 4.2.1.3). Catalysed by aconitate hydratase 2 / 2-methylisocitrate dehydratase: K749_02740. Alternatively: Citrate <=> Isocitrate (R01324, EC 4.2.1.3). Catalysed by aconitate hydratase 2 / 2-methylisocitrate dehydratase: K749_02740.
(3) Isocitrate => 2-Oxoglutarate. Isocitrate + NADP+ <=> Oxalosuccinate + NADPH + H+ (R01899, EC 1.1.1.42). Catalysed by isocitrate dehydrogenase: K749_06965. Then: Oxalosuccinate <=> 2-Oxoglutarate + CO2 (R00268, EC 1.1.1.42). Catalysed by isocitrate dehydrogenase: K749_06965. Alternatively: Isocitrate + NADP+ <=> 2-Oxoglutarate + CO2 + NADPH + H+ (R00267, EC 1.1.1.42). Catalysed by isocitrate dehydrogenase: K749_06965.

Valine/isoleucine biosynthesis, pyruvate => valine / 2-oxobutanoate => isoleucine (module M00019, partly present)
(1) Pyruvate => (S)-2-Acetolactate. Reaction R00226. No gene is listed for this step.
(2) (S)-2-Acetolactate <=> 3-Hydroxy-3-methyl-2-oxobutanoic acid (R05071, EC 1.1.1.86). Catalysed by ketol-acid reductoisomerase: K749_04000.
(3) 3-Hydroxy-3-methyl-2-oxobutanoic acid => (R)-2,3-Dihydroxy-3-methylbutanoate. (R)-2,3-Dihydroxy-3-methylbutanoate + NADP+ <=> 3-Hydroxy-3-methyl-2-oxobutanoic acid + NADPH + H+ (R04440, EC 1.1.1.86). Catalysed by ketol-acid reductoisomerase: K749_04000.
- Alternative to steps 2-3: (S)-2-Acetolactate => (R)-2,3-Dihydroxy-3-methylbutanoate. (R)-2,3-Dihydroxy-3-methylbutanoate + NADP+ <=> (S)-2-Acetolactate + NADPH + H+ (R04439, EC 1.1.1.86). Catalysed by ketol-acid reductoisomerase: K749_04000.
(4) (R)-2,3-Dihydroxy-3-methylbutanoate => 3-Methyl-2-oxobutanoic acid. Reaction R04441. No gene is listed for this step.
(5) 3-Methyl-2-oxobutanoic acid <=> L-Valine. L-Valine + 2-Oxoglutarate <=> 3-Methyl-2-oxobutanoic acid + L-Glutamate (R01214, EC 2.6.1.42). Catalysed by branched-chain amino acid aminotransferase: K749_06610.
(6) New starting compound: 2-Oxobutanoate => (S)-2-Aceto-2-hydroxybutanoate. Reaction R08648. No gene is listed for this step.
(7) (S)-2-Aceto-2-hydroxybutanoate <=> (R)-3-Hydroxy-3-methyl-2-oxopentanoate (R05069, EC 1.1.1.86). Catalysed by ketol-acid reductoisomerase: K749_04000.
(8) (R)-3-Hydroxy-3-methyl-2-oxopentanoate => (R)-2,3-Dihydroxy-3-methylpentanoate. (R)-2,3-Dihydroxy-3-methylpentanoate + NADP+ <=> (R)-3-Hydroxy-3-methyl-2-oxopentanoate + NADPH + H+ (R05068, EC 1.1.1.86). Catalysed by ketol-acid reductoisomerase: K749_04000.
(9) (R)-2,3-Dihydroxy-3-methylpentanoate => (S)-3-Methyl-2-oxopentanoic acid. Reaction R05070. No gene is listed for this step.
(10) (S)-3-Methyl-2-oxopentanoic acid <=> L-Isoleucine. L-Isoleucine + 2-Oxoglutarate <=> (S)-3-Methyl-2-oxopentanoic acid + L-Glutamate (R02199, EC 2.6.1.42). Catalysed by branched-chain amino acid aminotransferase: K749_06610.

Further reactions
- L-Aspartate => 4-Phospho-L-aspartate. ATP + L-Aspartate <=> ADP + 4-Phospho-L-aspartate (R00480, EC 2.7.2.4). Catalysed by aspartate kinase: K749_07640.
- 4-Phospho-L-aspartate => L-Aspartate 4-semialdehyde. L-Aspartate 4-semialdehyde + Orthophosphate + NADP+ <=> 4-Phospho-L-aspartate + NADPH + H+ (R02291, EC 1.2.1.11). Catalysed by aspartate-semialdehyde dehydrogenase: K749_07830.
- Links 2-Oxoglutarate + L-Phenylalanine and L-Glutamate + Phenylpyruvate. L-Phenylalanine + 2-Oxoglutarate <=> Phenylpyruvate + L-Glutamate (R00694, EC 2.6.1.1). Catalysed by aspartate aminotransferase: K749_02085.
- Links 2-Oxoglutarate + L-Tyrosine and L-Glutamate + 3-(4-Hydroxyphenyl)pyruvate. L-Tyrosine + 2-Oxoglutarate <=> 3-(4-Hydroxyphenyl)pyruvate + L-Glutamate (R00734, EC 2.6.1.1). Catalysed by aspartate aminotransferase: K749_02085.
- 2-Oxoglutarate => Succinyl-CoA. 2 Reduced ferredoxin + Succinyl-CoA + CO2 + 2 H+ <=> 2 Oxidized ferredoxin + 2-Oxoglutarate + CoA (R01197, EC 1.2.7.11, 1.2.7.3). Catalysed by 2-oxoglutarate/2-oxoacid ferredoxin oxidoreductase subunit alpha: K749_01660; 2-oxoglutarate/2-oxoacid ferredoxin oxidoreductase subunit beta: K749_01665; 2-oxoglutarate ferredoxin oxidoreductase subunit delta: K749_01655; 2-oxoglutarate ferredoxin oxidoreductase subunit gamma: oorC (K749_01670).
- Pyruvate => Acetyl-CoA. 2 Reduced ferredoxin + Acetyl-CoA + CO2 + 2 H+ <=> 2 Oxidized ferredoxin + Pyruvate + CoA (R01196, EC 1.2.7.1, 1.2.7.11). Catalysed by pyruvate ferredoxin oxidoreductase alpha subunit: K749_00175; pyruvate ferredoxin oxidoreductase beta subunit: K749_00170; pyruvate ferredoxin oxidoreductase delta subunit: porD (K749_00180); pyruvate ferredoxin oxidoreductase gamma subunit: porC (K749_00185); 2-oxoglutarate/2-oxoacid ferredoxin oxidoreductase subunit alpha: K749_01660; 2-oxoglutarate/2-oxoacid ferredoxin oxidoreductase subunit beta: K749_01665.
- Pyruvate => Acetyl-CoA. Pyruvate + CoA + Oxidized flavodoxin <=> Acetyl-CoA + CO2 + Reduced flavodoxin (R10866, EC 1.2.8.1). Catalysed by pyruvate synthase (flavodoxin) subunit A: K749_00175; pyruvate synthase (flavodoxin) subunit B: K749_00170; pyruvate synthase (flavodoxin) subunit C: porC; pyruvate synthase (flavodoxin) subunit D: porD.
- 2-Oxobutanoate => Propanoyl-CoA. 2 Oxidized ferredoxin + 2-Oxobutanoate + CoA <=> 2 Reduced ferredoxin + Propanoyl-CoA + CO2 + 2 H+ (R01199, EC 1.2.7.1). Catalysed by pyruvate ferredoxin oxidoreductase alpha subunit: K749_00175; pyruvate ferredoxin oxidoreductase beta subunit: K749_00170; pyruvate ferredoxin oxidoreductase delta subunit: porD; pyruvate ferredoxin oxidoreductase gamma subunit: porC.
- 2-Oxobutanoate <=> (S)-2-Aminobutanoate. (S)-2-Aminobutanoate + 2-Oxoglutarate <=> 2-Oxobutanoate + L-Glutamate (R10991, EC 2.6.1.42). Catalysed by branched-chain amino acid aminotransferase: K749_06610.
- Oxaloacetate <=> L-Aspartate. L-Aspartate + 2-Oxoglutarate <=> Oxaloacetate + L-Glutamate (R00355, EC 2.6.1.1). Catalysed by aspartate aminotransferase: K749_02085.
- 4-Methyl-2-oxopentanoate <=> L-Leucine. L-Leucine + 2-Oxoglutarate <=> 4-Methyl-2-oxopentanoate + L-Glutamate (R01090, EC 2.6.1.42). Catalysed by branched-chain amino acid aminotransferase: K749_06610.
- Links 2-Oxo-5-methylthiopentanoic acid and Homomethionine. 2-Oxo-5-methylthiopentanoic acid + L-Amino acid <=> Homomethionine + 2-Oxo acid (R08622, EC 2.6.1.-). Catalysed by branched-chain amino acid aminotransferase: K749_06610.
- Links 2-Oxo-6-methylthiohexanoic acid and Dihomomethionine. 2-Oxo-6-methylthiohexanoic acid + L-Amino acid <=> Dihomomethionine + 2-Oxo acid (R08626, EC 2.6.1.-). Catalysed by branched-chain amino acid aminotransferase: K749_06610.

Modules complete in this genome
- Citrate cycle, first carbon oxidation, oxaloacetate => 2-oxoglutarate (M00010)
- Pyruvate oxidation, pyruvate => acetyl-CoA (M00307)

Related pathways
- Citrate cycle (TCA cycle); Arginine biosynthesis; Alanine, aspartate and glutamate metabolism; Glycine, serine and threonine metabolism; Cysteine and methionine metabolism; Valine, leucine and isoleucine biosynthesis; Lysine biosynthesis; Pyruvate metabolism; Propanoate metabolism; Methane metabolism
